Pathway: Microbial metabolism in diverse environments - Halioglobus maricola (part 1 of 2)
KEGG pathway halc01120
Organism: Halioglobus maricola (Prokaryotes > Bacteria > other Gammaproteobacteria > Halioglobus)
The steps and any description are KEGG's general ones. This genome's genes are matched to them by orthology.
Class: Pathway map

[Pentose phosphate pathway, non-oxidative phase, fructose-6P => ribose-5P (module M00007, complete in this genome)]
1. D-Fructose 6-phosphate + D-Glyceraldehyde 3-phosphate <=> D-Erythrose 4-phosphate + D-Xylulose 5-phosphate (R01067, EC 2.2.1.1). Catalysed by transketolase: tkt (EY643_19010).
2. D-Erythrose 4-phosphate + D-Fructose 6-phosphate <=> Sedoheptulose 7-phosphate + D-Glyceraldehyde 3-phosphate. Sedoheptulose 7-phosphate + D-Glyceraldehyde 3-phosphate <=> D-Erythrose 4-phosphate + D-Fructose 6-phosphate (R08575, EC 2.2.1.2). Catalysed by transaldolase: tal (EY643_12995).
3. Sedoheptulose 7-phosphate + D-Glyceraldehyde 3-phosphate <=> D-Ribose 5-phosphate + D-Xylulose 5-phosphate (R01641, EC 2.2.1.1). Catalysed by transketolase: tkt.
4. D-Xylulose 5-phosphate <=> D-Ribulose 5-phosphate. D-Ribulose 5-phosphate <=> D-Xylulose 5-phosphate (R01529, EC 5.1.3.1). Catalysed by ribulose-phosphate 3-epimerase: EY643_01785.
5. D-Ribulose 5-phosphate <=> D-Ribose 5-phosphate. D-Ribose 5-phosphate <=> D-Ribulose 5-phosphate (R01056, EC 5.3.1.6). Catalysed by ribose 5-phosphate isomerase A: rpiA (EY643_18525).

[Entner-Doudoroff pathway, glucose-6P => glyceraldehyde-3P + pyruvate (module M00008, complete in this genome)]
1. beta-D-Glucose 6-phosphate <=> D-Glucono-1,5-lactone 6-phosphate. beta-D-Glucose 6-phosphate + NADP+ <=> D-Glucono-1,5-lactone 6-phosphate + NADPH + H+ (R02736, EC 1.1.1.363, 1.1.1.49). Catalysed by glucose-6-phosphate 1-dehydrogenase: zwf (EY643_18025).
2. D-Glucono-1,5-lactone 6-phosphate <=> 6-Phospho-D-gluconate. D-Glucono-1,5-lactone 6-phosphate + H2O <=> 6-Phospho-D-gluconate (R02035, EC 3.1.1.31). Catalysed by 6-phosphogluconolactonase: pgl (EY643_18030).
3. 6-Phospho-D-gluconate <=> 2-Dehydro-3-deoxy-6-phospho-D-gluconate. 6-Phospho-D-gluconate <=> 2-Dehydro-3-deoxy-6-phospho-D-gluconate + H2O (R02036, EC 4.2.1.12). Catalysed by phosphogluconate dehydratase: EY643_18035.
4. 2-Dehydro-3-deoxy-6-phospho-D-gluconate <=> D-Glyceraldehyde 3-phosphate + Pyruvate (R05605, EC 4.1.2.14). Catalysed by 2-dehydro-3-deoxyphosphogluconate aldolase / (4S)-4-hydroxy-2-oxoglutarate aldolase: eda (EY643_13450).

[CAM (Crassulacean acid metabolism), dark (module M00168, complete in this genome)]
1. Phosphoenolpyruvate + CO2 <=> Oxaloacetate. Orthophosphate + Oxaloacetate <=> H2O + Phosphoenolpyruvate + CO2 (R00345, EC 4.1.1.31). Catalysed by phosphoenolpyruvate carboxylase: EY643_13435.
2. Oxaloacetate <=> (S)-Malate. (S)-Malate + NAD+ <=> Oxaloacetate + NADH + H+ (R00342, EC 1.1.1.37). Catalysed by malate dehydrogenase: EY643_09460.

[CAM (Crassulacean acid metabolism), light (module M00169, complete in this genome)]
1. (S)-Malate <=> Pyruvate + CO2. (S)-Malate + NADP+ <=> Pyruvate + CO2 + NADPH + H+ (R00216, EC 1.1.1.40). Catalysed by malate dehydrogenase (oxaloacetate-decarboxylating)(NADP+): EY643_18600.
2. Pyruvate <=> Phosphoenolpyruvate. ATP + Pyruvate + Orthophosphate <=> AMP + Phosphoenolpyruvate + Diphosphate (R00206, EC 2.7.9.1). Catalysed by pyruvate, orthophosphate dikinase: EY643_11360.

[Reductive citrate cycle (Arnon-Buchanan cycle) (module M00173, partly present)]
1. Acetyl-CoA <=> Pyruvate. 2 Reduced ferredoxin + Acetyl-CoA + CO2 + 2 H+ <=> 2 Oxidized ferredoxin + Pyruvate + CoA (R01196, EC 1.2.7.1, 1.2.7.11). Catalysed by 2-oxoglutarate/2-oxoacid ferredoxin oxidoreductase subunit alpha: EY643_10610, EY643_17200; 2-oxoglutarate/2-oxoacid ferredoxin oxidoreductase subunit beta: EY643_10605, EY643_17195; pyruvate-ferredoxin/flavodoxin oxidoreductase: nifJ (EY643_09385). Alternatively: Pyruvate + CoA + Oxidized flavodoxin <=> Acetyl-CoA + CO2 + Reduced flavodoxin (R10866, EC 1.2.8.1). Catalysed by pyruvate-ferredoxin/flavodoxin oxidoreductase: nifJ.
2. Pyruvate <=> Phosphoenolpyruvate. Reaction R00206 (EY643_11360), as in step 2 of module M00169.
3. Phosphoenolpyruvate <=> Oxaloacetate. Reaction R00345 (EY643_13435), as in step 1 of module M00168.
4. Oxaloacetate <=> (S)-Malate. Reaction R00342 (EY643_09460), as in step 2 of module M00168.
5. (S)-Malate <=> Fumarate. (S)-Malate <=> Fumarate + H2O (R01082, EC 4.2.1.2). Catalysed by fumarate hydratase, class I: EY643_03725.
6. Fumarate <=> Succinate. Quinone + Succinate <=> Hydroquinone + Fumarate (R02164, EC 1.3.5.1). Catalysed by succinate dehydrogenase flavoprotein subunit: EY643_12455; succinate dehydrogenase flavoprotein subunit: EY643_10520; succinate dehydrogenase iron-sulfur subunit: EY643_10515; succinate dehydrogenase cytochrome b subunit: sdhC (EY643_10530); succinate dehydrogenase membrane anchor subunit: sdhD (EY643_10525); succinate dehydrogenase iron-sulfur subunit: EY643_12460; succinate dehydrogenase subunit C: EY643_12450.
7. Succinate <=> Succinyl-CoA. ATP + Succinate + CoA <=> ADP + Orthophosphate + Succinyl-CoA (R00405, EC 6.2.1.5). Catalysed by succinyl-CoA synthetase alpha subunit: sucD (EY643_10490); succinyl-CoA synthetase beta subunit: EY643_10495.
8. Succinyl-CoA <=> 2-Oxoglutarate. 2 Reduced ferredoxin + Succinyl-CoA + CO2 + 2 H+ <=> 2 Oxidized ferredoxin + 2-Oxoglutarate + CoA (R01197, EC 1.2.7.11, 1.2.7.3). Catalysed by 2-oxoglutarate/2-oxoacid ferredoxin oxidoreductase subunit alpha: EY643_10610, EY643_17200; 2-oxoglutarate/2-oxoacid ferredoxin oxidoreductase subunit beta: EY643_10605, EY643_17195.
9. 2-Oxoglutarate <=> Isocitrate. Isocitrate + NADP+ <=> 2-Oxoglutarate + CO2 + NADPH + H+ (R00267, EC 1.1.1.42). Catalysed by isocitrate dehydrogenase: EY643_10205, EY643_13135.
10. Isocitrate <=> cis-Aconitate. Isocitrate <=> cis-Aconitate + H2O (R01900, EC 4.2.1.3). Catalysed by aconitate hydratase 2 / 2-methylisocitrate dehydratase: EY643_11185.
11. cis-Aconitate <=> Citrate. Citrate <=> cis-Aconitate + H2O (R01325, EC 4.2.1.3). Catalysed by aconitate hydratase 2 / 2-methylisocitrate dehydratase: EY643_11185.
12. Citrate <=> (3S)-Citryl-CoA. Reaction R01322. No gene is listed for this step.
13. (3S)-Citryl-CoA <=> Oxaloacetate + Acetyl-CoA. Reaction R00354. No gene is listed for this step.

[Pentose phosphate pathway (Pentose phosphate cycle) (module M00004, partly present)]
1. beta-D-Glucose 6-phosphate <=> D-Glucono-1,5-lactone 6-phosphate. Reaction R02736 (zwf), as in step 1 of module M00008. Alternatively: beta-D-Glucose 6-phosphate + NAD+ <=> D-Glucono-1,5-lactone 6-phosphate + NADH + H+ (R10907, EC 1.1.1.363). Catalysed by glucose-6-phosphate 1-dehydrogenase: zwf.
2. D-Glucono-1,5-lactone 6-phosphate <=> 6-Phospho-D-gluconate. Reaction R02035 (pgl), as in step 2 of module M00008.
3. 6-Phospho-D-gluconate <=> D-Ribulose 5-phosphate. Reaction R01528 or R10221. No gene is listed for this step.
4. D-Ribulose 5-phosphate <=> D-Xylulose 5-phosphate. Reaction R01529 (EY643_01785), as in step 4 of module M00007.
5. From the product of step 3: D-Ribulose 5-phosphate <=> D-Ribose 5-phosphate. Reaction R01056 (rpiA), as in step 5 of module M00007.
6. D-Ribose 5-phosphate + D-Xylulose 5-phosphate <=> Sedoheptulose 7-phosphate + D-Glyceraldehyde 3-phosphate. Reaction R01641 (tkt), as in step 3 of module M00007.
7. Sedoheptulose 7-phosphate + D-Glyceraldehyde 3-phosphate <=> D-Erythrose 4-phosphate + D-Fructose 6-phosphate. Reaction R08575 (tal), as in step 2 of module M00007.
8. D-Erythrose 4-phosphate + D-Xylulose 5-phosphate <=> D-Fructose 6-phosphate + D-Glyceraldehyde 3-phosphate. Reaction R01067 (tkt), as in step 1 of module M00007.
9. D-Fructose 6-phosphate <=> alpha-D-Glucose 6-phosphate. alpha-D-Glucose 6-phosphate <=> D-Fructose 6-phosphate (R13199, EC 5.3.1.9). Catalysed by glucose-6-phosphate isomerase: EY643_16420.
10. alpha-D-Glucose 6-phosphate <=> beta-D-Glucose 6-phosphate (R02739, EC 5.3.1.9). Catalysed by glucose-6-phosphate isomerase: EY643_16420.

[Reductive pentose phosphate cycle (Calvin cycle) (module M00165, partly present)]
1. CO2 + D-Ribulose 1,5-bisphosphate <=> 3-Phospho-D-glycerate. Reaction R00024. No gene is listed for this step.
2. 3-Phospho-D-glycerate <=> 3-Phospho-D-glyceroyl phosphate. ATP + 3-Phospho-D-glycerate <=> ADP + 3-Phospho-D-glyceroyl phosphate (R01512, EC 2.7.2.3). Catalysed by phosphoglycerate kinase: EY643_19000.
3. 3-Phospho-D-glyceroyl phosphate <=> D-Glyceraldehyde 3-phosphate. D-Glyceraldehyde 3-phosphate + Orthophosphate + NAD+ <=> 3-Phospho-D-glyceroyl phosphate + NADH + H+ (R01061, EC 1.2.1.12). Catalysed by glyceraldehyde 3-phosphate dehydrogenase (phosphorylating): EY643_10985, gap (EY643_13440), EY643_13445.
4. D-Glyceraldehyde 3-phosphate <=> Glycerone phosphate (R01015, EC 5.3.1.1). Catalysed by triosephosphate isomerase (TIM): EY643_03530.
5. D-Glyceraldehyde 3-phosphate + Glycerone phosphate <=> D-Fructose 1,6-bisphosphate. D-Fructose 1,6-bisphosphate <=> Glycerone phosphate + D-Glyceraldehyde 3-phosphate (R01068, EC 4.1.2.13). Catalysed by fructose-bisphosphate aldolase, class II: EY643_18995.
6. D-Fructose 1,6-bisphosphate <=> D-Fructose 6-phosphate. Reaction R00762. No gene is listed for this step.
7. D-Fructose 6-phosphate + D-Glyceraldehyde 3-phosphate <=> D-Erythrose 4-phosphate + D-Xylulose 5-phosphate. Reaction R01067 (tkt), as in step 1 of module M00007.
8. D-Erythrose 4-phosphate + Glycerone phosphate <=> Sedoheptulose 1,7-bisphosphate. Sedoheptulose 1,7-bisphosphate <=> Glycerone phosphate + D-Erythrose 4-phosphate (R01829, EC 4.1.2.13). Catalysed by fructose-bisphosphate aldolase, class II: EY643_18995.
9. From the product of step 7: D-Erythrose 4-phosphate + D-Fructose 6-phosphate <=> Sedoheptulose 7-phosphate + D-Glyceraldehyde 3-phosphate. Reaction R08575 (tal), as in step 2 of module M00007.
10. From the product of step 8: Sedoheptulose 1,7-bisphosphate <=> Sedoheptulose 7-phosphate. Reaction R01845. No gene is listed for this step.
11. Sedoheptulose 7-phosphate + D-Glyceraldehyde 3-phosphate <=> D-Ribose 5-phosphate + D-Xylulose 5-phosphate. Reaction R01641 (tkt), as in step 3 of module M00007.
12. D-Ribose 5-phosphate <=> D-Ribulose 5-phosphate. Reaction R01056 (rpiA), as in step 5 of module M00007.
13. From the product of step 11: D-Xylulose 5-phosphate <=> D-Ribulose 5-phosphate. Reaction R01529 (EY643_01785), as in step 4 of module M00007.
14. D-Ribulose 5-phosphate <=> D-Ribulose 1,5-bisphosphate. Reaction R01523. No gene is listed for this step.

[Formaldehyde assimilation, serine pathway (module M00346, partly present)]
1. Glycine <=> L-Serine. 5,10-Methylenetetrahydrofolate + Glycine + H2O <=> Tetrahydrofolate + L-Serine (R00945, EC 2.1.2.1). Catalysed by glycine hydroxymethyltransferase: EY643_02805.
2. L-Serine <=> Hydroxypyruvate. L-Serine + Glyoxylate <=> Hydroxypyruvate + Glycine (R00588, EC 2.6.1.45). Catalysed by alanine-glyoxylate transaminase / serine-glyoxylate transaminase / serine-pyruvate transaminase: EY643_11370.
3. Hydroxypyruvate <=> D-Glycerate. D-Glycerate + NAD+ <=> Hydroxypyruvate + NADH + H+ (R01388, EC 1.1.1.26). Catalysed by glyoxylate reductase: EY643_18235.
4. D-Glycerate <=> 2-Phospho-D-glycerate. Reaction R08572. No gene is listed for this step.
5. 2-Phospho-D-glycerate <=> Phosphoenolpyruvate. 2-Phospho-D-glycerate <=> Phosphoenolpyruvate + H2O (R00658, EC 4.2.1.11). Catalysed by enolase 1/2/3: EY643_07585.
6. Phosphoenolpyruvate <=> Oxaloacetate. Reaction R00345 (EY643_13435), as in step 1 of module M00168.
7. Oxaloacetate <=> (S)-Malate. Reaction R00342 (EY643_09460), as in step 2 of module M00168.
8. (S)-Malate <=> L-Malyl-CoA. Reaction R01256. No gene is listed for this step.
9. L-Malyl-CoA <=> Glyoxylate. Reaction R00473. No gene is listed for this step.
10. Glyoxylate <=> Glycine. Reaction R00588 (EY643_11370), as in step 2 of module M00346.

[F420 biosynthesis, archaea (module M00378, partly present)]
1. 5-Amino-6-(1-D-ribitylamino)uracil <=> 5-Amino-5-(4-hydroxybenzyl)-6-(D-ribitylimino)-5,6-dihydrouracil. 5-Amino-6-(1-D-ribitylamino)uracil + L-Tyrosine + S-Adenosyl-L-methionine <=> 5-Amino-5-(4-hydroxybenzyl)-6-(D-ribitylimino)-5,6-dihydrouracil + Iminoglycine + L-Methionine + 5'-Deoxyadenosine (R12161, EC 2.5.1.147). Catalysed by FO synthase: cofH (EY643_13155).
2. 5-Amino-5-(4-hydroxybenzyl)-6-(D-ribitylimino)-5,6-dihydrouracil <=> 7,8-Didemethyl-8-hydroxy-5-deazariboflavin. 5-Amino-5-(4-hydroxybenzyl)-6-(D-ribitylimino)-5,6-dihydrouracil + S-Adenosyl-L-methionine <=> 7,8-Didemethyl-8-hydroxy-5-deazariboflavin + Ammonia + L-Methionine + 5'-Deoxyadenosine (R12162, EC 4.3.1.32). Catalysed by FO synthase: cofH.
3. New starting compound: (2S)-2-Phospholactate <=> (2S)-Lactyl-2-diphospho-5'-guanosine. Reaction R09397. No gene is listed for this step.
4. (2S)-Lactyl-2-diphospho-5'-guanosine + 7,8-Didemethyl-8-hydroxy-5-deazariboflavin <=> Coenzyme F420-0. 7,8-Didemethyl-8-hydroxy-5-deazariboflavin + (2S)-Lactyl-2-diphospho-5'-guanosine <=> Coenzyme F420-0 + GMP (R09398, EC 2.7.8.28). Catalysed by LPPG:FO 2-phospho-L-lactate transferase: EY643_13160.
5. Coenzyme F420-0 <=> Coenzyme F420-1. Coenzyme F420-0 + GTP + L-Glutamate <=> Coenzyme F420-1 + GDP + Orthophosphate (R09399, EC 6.3.2.31). Catalysed by coenzyme F420-0:L-glutamate ligase / coenzyme F420-1:gamma-L-glutamate ligase: cofE (EY643_13165).
6. Coenzyme F420-1 <=> Coenzyme F420. Coenzyme F420-1 + GTP + L-Glutamate <=> Coenzyme F420 + GDP + Orthophosphate (R09400, EC 6.3.2.34). Catalysed by coenzyme F420-0:L-glutamate ligase / coenzyme F420-1:gamma-L-glutamate ligase: cofE.

[Assimilatory sulfate reduction, sulfate => H2S (module M00176, partly present)]
1. Sulfate <=> Adenylyl sulfate. ATP + Sulfate <=> Diphosphate + Adenylyl sulfate (R00529, EC 2.7.7.4). Catalysed by sulfate adenylyltransferase: sat (EY643_08370).
2. Adenylyl sulfate <=> 3'-Phosphoadenylyl sulfate. ATP + Adenylyl sulfate <=> ADP + 3'-Phosphoadenylyl sulfate (R00509, EC 2.7.1.25). Catalysed by adenylylsulfate kinase: cysC (EY643_08365).
3. 3'-Phosphoadenylyl sulfate <=> Sulfite. Thioredoxin + 3'-Phosphoadenylyl sulfate <=> Thioredoxin disulfide + Sulfite + Adenosine 3',5'-bisphosphate (R02021, EC 1.8.4.8). Catalysed by phosphoadenosine phosphosulfate reductase: EY643_02210.
4. Sulfite <=> Hydrogen sulfide. Hydrogen sulfide + 3 NADP+ + 3 H2O <=> Sulfite + 3 NADPH + 3 H+ (R00858, EC 1.8.1.2). Catalysed by sulfite reductase (NADPH) hemoprotein beta-component: EY643_10080.

[Assimilatory nitrate reduction, nitrate => ammonia (module M00531, partly present)]
1. Nitrate <=> Nitrite. Nitrite + Acceptor + H2O <=> Nitrate + Reduced acceptor (R00798, EC 1.7.99.-). Catalysed by assimilatory nitrate reductase catalytic subunit: EY643_00750.
2. Nitrite <=> Ammonia. Ammonia + 3 NAD+ + 2 H2O <=> Nitrite + 3 NADH + 3 H+ (R00787, EC 1.7.1.15, 1.7.1.4). Catalysed by nitrite reductase (NADH) large subunit: nirB (EY643_00815); nitrite reductase (NADH) small subunit: nirD (EY643_00820); nitrite reductase [NAD(P)H] large subunit: EY643_00755. Alternatively: Ammonia + 3 NADP+ + 2 H2O <=> Nitrite + 3 NADPH + 3 H+ (R00789, EC 1.7.1.4). Catalysed by nitrite reductase [NAD(P)H] large subunit: EY643_00755.

[Galacturonate degradation, bacteria, galacturonate => pyruvate + glyceraldehyde-3P (module M00631, partly present)]
1. D-Galacturonate <=> D-Tagaturonate (R01983, EC 5.3.1.12). Catalysed by glucuronate isomerase: uxaC (EY643_09900).
2. D-Tagaturonate <=> D-Altronate. Reaction R02555. No gene is listed for this step.
3. D-Altronate <=> 2-Dehydro-3-deoxy-D-gluconate. Reaction R01540. No gene is listed for this step.
4. 2-Dehydro-3-deoxy-D-gluconate <=> 2-Dehydro-3-deoxy-6-phospho-D-gluconate. ATP + 2-Dehydro-3-deoxy-D-gluconate <=> ADP + 2-Dehydro-3-deoxy-6-phospho-D-gluconate (R01541, EC 2.7.1.45). Catalysed by 2-dehydro-3-deoxygluconokinase: EY643_05720.
5. 2-Dehydro-3-deoxy-6-phospho-D-gluconate <=> Pyruvate + D-Glyceraldehyde 3-phosphate. Reaction R05605 (eda), as in step 4 of module M00008.

[Further reactions]
  Acetyl-CoA <=> Malonyl-CoA. ATP + Acetyl-CoA + HCO3- <=> ADP + Orthophosphate + Malonyl-CoA (R00742, EC 6.4.1.2). Catalysed by acetyl-CoA carboxylase, biotin carboxylase subunit: accC (EY643_01855); acetyl-CoA carboxylase carboxyl transferase subunit alpha: EY643_07565; acetyl-CoA carboxylase carboxyl transferase subunit beta: EY643_11260; acetyl-CoA carboxylase biotin carboxyl carrier protein: EY643_01860.
  3-Hydroxypropionyl-CoA <=> Propenoyl-CoA. 3-Hydroxypropionyl-CoA <=> Propenoyl-CoA + H2O (R03045, EC 4.2.1.17). Catalysed by enoyl-CoA hydratase: EY643_14850; 3-hydroxyacyl-CoA dehydrogenase / enoyl-CoA hydratase / 3-hydroxybutyryl-CoA epimerase: EY643_06200, EY643_16560; 3-hydroxyacyl-CoA dehydrogenase / enoyl-CoA hydratase / 3-hydroxybutyryl-CoA epimerase / enoyl-CoA isomerase: fadB (EY643_15510).
  Propenoyl-CoA <=> Propanoyl-CoA. Propanoyl-CoA + NADP+ <=> Propenoyl-CoA + NADPH + H+ (R00919, EC 1.3.1.-). Catalysed by acrylyl-CoA reductase (NADPH): EY643_03545.
  (S)-Methylmalonyl-CoA <=> (R)-Methylmalonyl-CoA. (R)-Methylmalonyl-CoA <=> (S)-Methylmalonyl-CoA (R02765, EC 5.1.99.1). Catalysed by methylmalonyl-CoA/ethylmalonyl-CoA epimerase: EY643_01215, mce (EY643_10235), EY643_12830.
  (R)-Methylmalonyl-CoA <=> Succinyl-CoA (R00833, EC 5.4.99.2). Catalysed by methylmalonyl-CoA mutase: EY643_10230.
  Crotonoyl-CoA <=> (S)-3-Hydroxybutanoyl-CoA. (S)-3-Hydroxybutanoyl-CoA <=> Crotonoyl-CoA + H2O (R03026, EC 4.2.1.17). Catalysed by enoyl-CoA hydratase: EY643_14850; 3-hydroxyacyl-CoA dehydrogenase / enoyl-CoA hydratase / 3-hydroxybutyryl-CoA epimerase: EY643_06200, EY643_16560; 3-hydroxyacyl-CoA dehydrogenase / enoyl-CoA hydratase / 3-hydroxybutyryl-CoA epimerase / enoyl-CoA isomerase: fadB; enoyl-CoA hydratase / 3-hydroxyacyl-CoA dehydrogenase: EY643_12665.
  (S)-3-Hydroxybutanoyl-CoA <=> Acetoacetyl-CoA. (S)-3-Hydroxybutanoyl-CoA + NAD+ <=> Acetoacetyl-CoA + NADH + H+ (R01975, EC 1.1.1.35). Catalysed by 3-hydroxyacyl-CoA dehydrogenase / enoyl-CoA hydratase / 3-hydroxybutyryl-CoA epimerase: EY643_06200, EY643_16560; 3-hydroxyacyl-CoA dehydrogenase / enoyl-CoA hydratase / 3-hydroxybutyryl-CoA epimerase / enoyl-CoA isomerase: fadB; enoyl-CoA hydratase / 3-hydroxyacyl-CoA dehydrogenase: EY643_12665.
  Acetoacetyl-CoA <=> Acetyl-CoA. 2 Acetyl-CoA <=> CoA + Acetoacetyl-CoA (R00238, EC 2.3.1.16, 2.3.1.9). Catalysed by acetyl-CoA C-acetyltransferase: EY643_05510, EY643_06205, EY643_06225, EY643_06780, EY643_08565, EY643_09175, EY643_09220, EY643_13715, EY643_14205, EY643_14230, EY643_15320, EY643_15595, EY643_16565, EY643_17540, EY643_17545; acetyl-CoA acyltransferase: EY643_08565, EY643_13715, EY643_14205, EY643_14230, fadA (EY643_15515).
  2-Hydroxy-2,4-pentadienoate <=> 4-Hydroxy-2-oxopentanoate. 2-Hydroxy-2,4-pentadienoate + H2O <=> 4-Hydroxy-2-oxopentanoate (R02601, EC 4.2.1.80). Catalysed by 2-oxopent-4-enoate/cis-2-oxohex-4-enoate hydratase: EY643_13295.
  4-Hydroxy-2-oxopentanoate <=> Pyruvate + Acetaldehyde. Acetaldehyde + Pyruvate <=> 4-Hydroxy-2-oxopentanoate (R00750, EC 4.1.3.39). Catalysed by 4-hydroxy-2-oxovalerate/4-hydroxy-2-oxohexanoate aldolase: dmpG (EY643_13285).
  Acetaldehyde <=> Acetyl-CoA. Acetaldehyde + CoA + NAD+ <=> Acetyl-CoA + NADH + H+ (R00228, EC 1.2.1.10). Catalysed by acetaldehyde/propanal dehydrogenase: EY643_13290.
  2-Hydroxy-cis-hex-2,4-dienoate <=> 4-Hydroxy-2-oxohexanoic acid. 2-Hydroxy-cis-hex-2,4-dienoate + H2O <=> 4-Hydroxy-2-oxohexanoic acid (R05864, EC 4.2.1.132). Catalysed by 2-oxopent-4-enoate/cis-2-oxohex-4-enoate hydratase: EY643_13295.
  4-Hydroxy-2-oxohexanoic acid <=> Pyruvate + Propanal. Propanal + Pyruvate <=> 4-Hydroxy-2-oxohexanoic acid (R05298, EC 4.1.3.43). Catalysed by 4-hydroxy-2-oxovalerate/4-hydroxy-2-oxohexanoate aldolase: dmpG.
  Propanal <=> Propanoyl-CoA. Propanal + NAD+ + CoA <=> Propanoyl-CoA + NADH + H+ (R09097, EC 1.2.1.87). Catalysed by acetaldehyde/propanal dehydrogenase: EY643_13290.
  (R)-3-Hydroxybutanoyl-CoA <=> Crotonoyl-CoA. (R)-3-Hydroxybutanoyl-CoA <=> Crotonoyl-CoA + H2O (R03027, EC 4.2.1.55). Catalysed by 3-hydroxybutyryl-CoA dehydratase: EY643_07310.
  (2S)-Ethylmalonyl-CoA <=> (2R)-Ethylmalonyl-CoA (R09979, EC 5.1.99.1). Catalysed by methylmalonyl-CoA/ethylmalonyl-CoA epimerase: EY643_01215, mce, EY643_12830.
  Oxaloacetate + Acetyl-CoA <=> Citrate. Citrate + CoA <=> Acetyl-CoA + H2O + Oxaloacetate (R00351, EC 2.3.3.1). Catalysed by citrate synthase: gltA (EY643_10535), EY643_17835.
  Isocitrate <=> Oxalosuccinate. Isocitrate + NADP+ <=> Oxalosuccinate + NADPH + H+ (R01899, EC 1.1.1.42). Catalysed by isocitrate dehydrogenase: EY643_10205, EY643_13135.
  Oxalosuccinate <=> 2-Oxoglutarate. Oxalosuccinate <=> 2-Oxoglutarate + CO2 (R00268, EC 1.1.1.42). Catalysed by isocitrate dehydrogenase: EY643_10205, EY643_13135.
  2-Oxoglutarate <=> L-Glutamate. L-Glutamate + NADP+ + H2O <=> 2-Oxoglutarate + Ammonia + NADPH + H+ (R00248, EC 1.4.1.13, 1.4.1.4). Catalysed by glutamate dehydrogenase (NADP+): EY643_02700; glutamate synthase (NADPH) large chain: gltB (EY643_18555); glutamate synthase (NADPH) small chain: EY643_18550.
  5-Oxopentanoate <=> Glutarate. 5-Oxopentanoate + NAD+ + H2O <=> Glutarate + NADH + H+ (R02401, EC 1.2.1.20). Catalysed by succinate-semialdehyde dehydrogenase / glutarate-semialdehyde dehydrogenase: EY643_05325.
  Glutarate <=> Glutaryl-CoA. Glutarate + Succinyl-CoA <=> Glutaryl-CoA + Succinate (R13035, EC 2.8.3.-). Catalysed by glutaryl-CoA transferase: EY643_17565.
  Glutaryl-CoA <=> Crotonoyl-CoA. Glutaryl-CoA + Electron-transferring flavoprotein <=> Crotonoyl-CoA + Reduced electron-transferring flavoprotein + CO2 (R02488, EC 1.3.8.6). Catalysed by glutaryl-CoA dehydrogenase: EY643_17570.
  trans-3-Hydroxycinnamate <=> trans-2,3-Dihydroxycinnamate. trans-3-Hydroxycinnamate + Oxygen + NADH + H+ <=> trans-2,3-Dihydroxycinnamate + H2O + NAD+ (R06787, EC 1.14.13.127). Catalysed by 3-(3-hydroxy-phenyl)propionate hydroxylase: EY643_12880.
  2-(1,2-Epoxy-1,2-dihydrophenyl)acetyl-CoA <=> 2-Oxepin-2(3H)-ylideneacetyl-CoA (R09837, EC 5.3.3.18). Catalysed by 2-(1,2-epoxy-1,2-dihydrophenyl)acetyl-CoA isomerase: EY643_06275.
  3-Oxo-5,6-dehydrosuberyl-CoA <=> 5-Carboxy-2-pentenoyl-CoA. 3-Oxo-5,6-dehydrosuberyl-CoA + CoA <=> 5-Carboxy-2-pentenoyl-CoA + Acetyl-CoA (R09839, EC 2.3.1.223). Catalysed by 2-(1,2-epoxy-1,2-dihydrophenyl)acetyl-CoA isomerase: EY643_06275.
  5-Carboxy-2-pentenoyl-CoA <=> (3S)-3-Hydroxyadipyl-CoA. 5-Carboxy-2-pentenoyl-CoA + H2O <=> (3S)-3-Hydroxyadipyl-CoA (R06942, EC 4.2.1.17). Catalysed by enoyl-CoA hydratase: EY643_14850; 3-hydroxyacyl-CoA dehydrogenase / enoyl-CoA hydratase / 3-hydroxybutyryl-CoA epimerase: EY643_06200, EY643_16560; 3-hydroxyacyl-CoA dehydrogenase / enoyl-CoA hydratase / 3-hydroxybutyryl-CoA epimerase / enoyl-CoA isomerase: fadB.
  (3S)-3-Hydroxyadipyl-CoA <=> 3-Oxoadipyl-CoA. (3S)-3-Hydroxyadipyl-CoA + NAD+ <=> 3-Oxoadipyl-CoA + NADH + H+ (R06941, EC 1.1.1.35). Catalysed by 3-hydroxyacyl-CoA dehydrogenase / enoyl-CoA hydratase / 3-hydroxybutyryl-CoA epimerase: EY643_06200, EY643_16560; 3-hydroxyacyl-CoA dehydrogenase / enoyl-CoA hydratase / 3-hydroxybutyryl-CoA epimerase / enoyl-CoA isomerase: fadB.
  3-Oxoadipyl-CoA <=> Succinyl-CoA. Succinyl-CoA + Acetyl-CoA <=> CoA + 3-Oxoadipyl-CoA (R00829, EC 2.3.1.16). Catalysed by acetyl-CoA acyltransferase: EY643_08565, EY643_13715, EY643_14205, EY643_14230, fadA.
  5,10-Methylenetetrahydromethanopterin <=> 5-Methyl-5,6,7,8-tetrahydromethanopterin. 5,10-Methylenetetrahydromethanopterin + Reduced coenzyme F420 <=> 5-Methyl-5,6,7,8-tetrahydromethanopterin + Coenzyme F420 (R04464, EC 1.5.98.2). Catalysed by 5,10-methylenetetrahydromethanopterin reductase: EY643_08545.
  Acetate <=> Acetyl-CoA. ATP + Acetate + CoA <=> AMP + Diphosphate + Acetyl-CoA (R00235, EC 6.2.1.1). Catalysed by acetyl-CoA synthetase: acs (EY643_03595), EY643_06805.
  Formate + Tetrahydrofolate <=> 10-Formyltetrahydrofolate. Tetrahydrofolate + Formate + ATP <=> ADP + Orthophosphate + 10-Formyltetrahydrofolate (R00943, EC 6.3.4.3). Catalysed by formate--tetrahydrofolate ligase: EY643_14705.
  10-Formyltetrahydrofolate <=> 5,10-Methenyltetrahydrofolate. 5,10-Methenyltetrahydrofolate + H2O <=> 10-Formyltetrahydrofolate + H+ (R01655, EC 3.5.4.9). Catalysed by methylenetetrahydrofolate dehydrogenase (NADP+) / methenyltetrahydrofolate cyclohydrolase: folD (EY643_11150).
  5,10-Methenyltetrahydrofolate <=> 5,10-Methylenetetrahydrofolate. 5,10-Methylenetetrahydrofolate + NADP+ <=> 5,10-Methenyltetrahydrofolate + NADPH (R01220, EC 1.5.1.5). Catalysed by methylenetetrahydrofolate dehydrogenase (NADP+) / methenyltetrahydrofolate cyclohydrolase: folD.
  5,10-Methylenetetrahydrofolate <=> 5-Methyltetrahydrofolate. 5-Methyltetrahydrofolate + NAD+ <=> 5,10-Methylenetetrahydrofolate + NADH + H+ (R07168, EC 1.5.1.54). Catalysed by methylenetetrahydrofolate reductase (NADH): metF (EY643_19030).
  Naphthalene <=> cis-1,2-Dihydronaphthalene-1,2-diol. Naphthalene + Oxygen + NADH + H+ <=> cis-1,2-Dihydronaphthalene-1,2-diol + NAD+ (R02968, EC 1.14.12.12). Catalysed by naphthalene 1,2-dioxygenase ferredoxin component: EY643_05350.
  Maleamate <=> Maleic acid. Maleic acid + Ammonia <=> Maleamate + H2O (R03540, EC 3.5.1.107). Catalysed by maleamate amidohydrolase: EY643_08715, EY643_12885.
  Maleic acid <=> Fumarate (R01087, EC 5.2.1.1). Catalysed by maleate isomerase: EY643_12865, EY643_12875.
  (2R)-3-Sulfolactate <=> 3-Sulfopyruvate. (2R)-3-Sulfolactate + NAD+ <=> 3-Sulfopyruvate + NADH + H+ (R07136, EC 1.1.1.37). Catalysed by malate dehydrogenase: EY643_09460.
  L-Aspartate <=> 4-Phospho-L-aspartate. ATP + L-Aspartate <=> ADP + 4-Phospho-L-aspartate (R00480, EC 2.7.2.4). Catalysed by aspartate kinase: EY643_13880.
  4-Phospho-L-aspartate <=> L-Aspartate 4-semialdehyde. L-Aspartate 4-semialdehyde + Orthophosphate + NADP+ <=> 4-Phospho-L-aspartate + NADPH + H+ (R02291, EC 1.2.1.11). Catalysed by aspartate-semialdehyde dehydrogenase: EY643_11290.
  D-Fructose 6-phosphate <=> D-Fructose 1,6-bisphosphate. ATP + D-Fructose 6-phosphate <=> ADP + D-Fructose 1,6-bisphosphate (R00756, EC 2.7.1.11). Catalysed by ATP-dependent phosphofructokinase / diphosphate-dependent phosphofructokinase: EY643_16325.
  Oxaloacetate <=> Phosphoenolpyruvate. ATP + Oxaloacetate <=> ADP + Phosphoenolpyruvate + CO2 (R00341, EC 4.1.1.49). Catalysed by phosphoenolpyruvate carboxykinase (ATP): EY643_15610.
  2-Oxo-2,3-dihydrofuran-5-acetate <=> 3-Oxoadipate. 2-Oxo-2,3-dihydrofuran-5-acetate + H2O <=> 3-Oxoadipate (R02991, EC 3.1.1.24). Catalysed by 3-oxoadipate enol-lactonase: EY643_16180.
  3-(Methylthio)propanoyl-CoA <=> 3-(Methylthio)acryloyl-CoA. 3-(Methylthio)propanoyl-CoA + Acceptor <=> 3-(Methylthio)acryloyl-CoA + Reduced acceptor (R11130, EC 1.3.99.41). Catalysed by 3-(methylsulfanyl)propanoyl-CoA dehydrogenase: EY643_00560, EY643_04715, EY643_06025.
  4,5-Dihydroxyphthalate <=> 3,4-Dihydroxybenzoate. 4,5-Dihydroxyphthalate <=> 3,4-Dihydroxybenzoate + CO2 (R01635, EC 4.1.1.55). Catalysed by 4,5-dihydroxyphthalate decarboxylase: EY643_17420.
  Hydroxylamine <=> Nitrite. Hydroxylamine + H2O + 4 Ferricytochrome c <=> Nitrite + 4 Ferrocytochrome c + 5 H+ (R10164, EC 1.7.2.6). Catalysed by hydroxylamine dehydrogenase: EY643_14770.
  Salicylate <=> 2,5-Dihydroxybenzoate. Salicylate + NADH + Oxygen + H+ <=> 2,5-Dihydroxybenzoate + NAD+ + H2O (R07709, EC 1.14.13.172). Catalysed by naphthalene 1,2-dioxygenase ferredoxin component: EY643_05350.
  Salicylate <=> 2,5-Dihydroxybenzoate. Salicylate + NADPH + Oxygen + H+ <=> 2,5-Dihydroxybenzoate + NADP+ + H2O (R07710, EC 1.14.13.172). Catalysed by naphthalene 1,2-dioxygenase ferredoxin component: EY643_05350.
  (Z)-But-2-ene-1,2,3-tricarboxylate <=> (2S,3R)-3-Hydroxybutane-1,2,3-tricarboxylate. (2S,3R)-3-Hydroxybutane-1,2,3-tricarboxylate <=> (Z)-But-2-ene-1,2,3-tricarboxylate + H2O (R04425, EC 4.2.1.99). Catalysed by aconitate hydratase 2 / 2-methylisocitrate dehydratase: EY643_11185.
  Acetaldehyde <=> Acetate. Acetaldehyde + NAD+ + H2O <=> Acetate + NADH + H+ (R00710, EC 1.2.1.3). Catalysed by aldehyde dehydrogenase (NAD+): EY643_05570, EY643_12590.
  Glycolate <=> Glyoxylate. Glycolate + Oxygen <=> Glyoxylate + Hydrogen peroxide (R00475, EC 1.1.3.15). Catalysed by glycolate dehydrogenase FAD-linked subunit: EY643_12325; glycolate dehydrogenase FAD-binding subunit: glcE (EY643_12330); glycolate dehydrogenase iron-sulfur subunit: glcF (EY643_12335).
  Glycolate <=> Glyoxylate. Glycolate + Acceptor <=> Glyoxylate + Reduced acceptor (R00476, EC 1.1.99.14). Catalysed by glycolate dehydrogenase FAD-linked subunit: EY643_12325; glycolate dehydrogenase FAD-binding subunit: glcE; glycolate dehydrogenase iron-sulfur subunit: glcF.
  Glycolate <=> Glyoxylate. Glycolate + NAD+ <=> Glyoxylate + NADH + H+ (R00717, EC 1.1.1.26). Catalysed by glyoxylate reductase: EY643_18235.
  Fumarate + Acetoacetate <=> 4-Fumarylacetoacetate. Acetoacetate + Fumarate <=> 4-Fumarylacetoacetate + H2O (R01364, EC 3.7.1.2). Catalysed by fumarylacetoacetate (FAA) hydrolase: EY643_07895.
  (S)-Malate <=> Glyoxylate. (S)-Malate + CoA <=> Acetyl-CoA + H2O + Glyoxylate (R00472, EC 2.3.3.9). Catalysed by malate synthase: EY643_04705.
  Pyruvate <=> Phosphoenolpyruvate. ATP + Pyruvate <=> ADP + Phosphoenolpyruvate (R00200, EC 2.7.1.40). Catalysed by pyruvate kinase: pyk (EY643_18375).
  Enolpyruvoyl-2-diphospho-5'-guanosine + 7,8-Didemethyl-8-hydroxy-5-deazariboflavin <=> Dehydro coenzyme F420-0. Enolpyruvoyl-2-diphospho-5'-guanosine + 7,8-Didemethyl-8-hydroxy-5-deazariboflavin <=> GMP + Dehydro coenzyme F420-0 (R12648, EC 2.7.8.28). Catalysed by LPPG:FO 2-phospho-L-lactate transferase: EY643_13160.
  Pyruvate <=> Acetyl-CoA. Pyruvate + CoA + NAD+ <=> Acetyl-CoA + CO2 + NADH + H+ (R00209, EC 1.2.1.104). Catalysed by pyruvate dehydrogenase E1 component: aceE (EY643_12770), aceE (EY643_14315), aceE (EY643_16925); dihydrolipoyl dehydrogenase: lpdA (EY643_10500); pyruvate dehydrogenase E2 component (dihydrolipoyllysine-residue acetyltransferase): EY643_04985, aceF (EY643_14310), EY643_16930.
  Succinate semialdehyde <=> Succinate. Succinate semialdehyde + NAD+ + H2O <=> Succinate + NADH + H+ (R00713, EC 1.2.1.16). Catalysed by succinate-semialdehyde dehydrogenase / glutarate-semialdehyde dehydrogenase: EY643_05325.
  Succinate semialdehyde <=> Succinate. Succinate semialdehyde + NADP+ + H2O <=> Succinate + NADPH + H+ (R00714, EC 1.2.1.16, 1.2.1.79). Catalysed by succinate-semialdehyde dehydrogenase / glutarate-semialdehyde dehydrogenase: EY643_05325.
  L-Glutamate <=> L-Glutamine. 2 L-Glutamate + NADP+ <=> L-Glutamine + 2-Oxoglutarate + NADPH + H+ (R00114, EC 1.4.1.13). Catalysed by glutamate synthase (NADPH) large chain: gltB; glutamate synthase (NADPH) small chain: EY643_18550.
  L-Glutamate <=> 2-Oxoglutarate. L-Glutamate + NAD+ + H2O <=> 2-Oxoglutarate + Ammonia + NADH + H+ (R00243, EC 1.4.1.2). Catalysed by glutamate dehydrogenase: EY643_12365.
  2-Oxoglutarate <=> Succinyl-CoA. 2-Oxoglutarate + CoA + NAD+ <=> Succinyl-CoA + CO2 + NADH + H+ (R08549, EC 1.2.1.105). Catalysed by 2-oxoglutarate dehydrogenase E1 component: EY643_10510; dihydrolipoyl dehydrogenase: lpdA; 2-oxoglutarate dehydrogenase E2 component (dihydrolipoamide succinyltransferase): odhB (EY643_10505).
  L-Glutamate <=> 4-Aminobutanoate. L-Glutamate <=> 4-Aminobutanoate + CO2 (R00261, EC 4.1.1.15). Catalysed by glutamate decarboxylase: EY643_01000.
  4-Aminobutanoate <=> Succinate semialdehyde. 4-Aminobutanoate + Pyruvate <=> Succinate semialdehyde + L-Alanine (R10178, EC 2.6.1.96). Catalysed by 4-aminobutyrate---pyruvate transaminase: EY643_07540.
  L-Glutamate <=> L-Glutamyl-tRNA(Glu). tRNA(Glu) + L-Glutamate + ATP <=> L-Glutamyl-tRNA(Glu) + Diphosphate + AMP (R05578, EC 6.1.1.17). Catalysed by glutamyl-tRNA synthetase: EY643_08755.
  L-Glutamyl-tRNA(Glu) <=> (S)-4-Amino-5-oxopentanoate. L-Glutamyl-tRNA(Glu) + NADPH + H+ <=> (S)-4-Amino-5-oxopentanoate + tRNA(Glu) + NADP+ (R04109, EC 1.2.1.70). Catalysed by glutamyl-tRNA reductase: EY643_03640.
  (S)-4-Amino-5-oxopentanoate <=> 5-Aminolevulinate. 5-Aminolevulinate <=> (S)-4-Amino-5-oxopentanoate (R02272, EC 5.4.3.8). Catalysed by glutamate-1-semialdehyde 2,1-aminomutase: hemL (EY643_01930), EY643_07175.
  5-Aminolevulinate <=> Porphobilinogen. 2 5-Aminolevulinate <=> Porphobilinogen + 2 H2O (R00036, EC 4.2.1.24). Catalysed by porphobilinogen synthase: hemB (EY643_01925).
  Porphobilinogen <=> Hydroxymethylbilane. 4 Porphobilinogen + H2O <=> Hydroxymethylbilane + 4 Ammonia (R00084, EC 2.5.1.61). Catalysed by hydroxymethylbilane synthase: hemC (EY643_16465).
  Hydroxymethylbilane <=> Uroporphyrinogen III. Hydroxymethylbilane <=> Uroporphyrinogen III + H2O (R03165, EC 4.2.1.75). Catalysed by uroporphyrinogen-III synthase: EY643_16460.
  Uroporphyrinogen III <=> Precorrin 2. 2 S-Adenosyl-L-methionine + Uroporphyrinogen III <=> 2 S-Adenosyl-L-homocysteine + Precorrin 2 (R03194, EC 2.1.1.107). Catalysed by uroporphyrin-III C-methyltransferase / precorrin-2 dehydrogenase / sirohydrochlorin ferrochelatase: cobA (EY643_10110); uroporphyrin-III C-methyltransferase: EY643_16455.
